SRR9275420.asm1 (Gibbons-Lab/2021_microbiome_course_data): Nucleotide Metabolism
Organism: an organism or community that the file does not name
9 reactions and 9 genes.
The model file names no subsystems; reactions are grouped by the subsystem or pathway that their identifiers have in BiGG, VMH, KEGG or MetaCyc, so a group may be only a fragment of its pathway.

reaction | equation | compartment | EC | gene rule | PMID
Adenylate kinase (Inorganic triphosphate) | AMP + Inorganic triphosphate <=> ADP + Diphosphate | cytosol | 2.7.4.3 | k141_16_353 | -
Adenylate kinase (Inorganic triphosphate) | AMP + Inorganic triphosphate <=> ADP + Diphosphate | cytosol | - | k141_16_353 | -
NCAIR synthetase and NCAIR mutase | 5-amino-1-(5-phospho-D-ribosyl)imidazole + ATP + Bicarbonate => 5-amino-1-(5-phospho-D-ribosyl)imidazole-4-carboxylate + ADP + H+ + Phosphate | cytosol | - | k141_16_161 and k141_16_162 | -
Aspartate carbamoyltransferase | L-Aspartate + Carbamoyl phosphate => N-Carbamoyl-L-aspartate + H+ + Phosphate | cytosol | - | k141_32_171 | -
CTP synthase  NH3 | ATP + Ammonium + UTP => ADP + CTP + 2 H+ + Phosphate | cytosol | 6.3.4.2 | k141_32_118 | -
Dihydoorotic acid dehydrogenase NAD | (S)-Dihydroorotate + NAD+ => H+ + NADH + Orotate | cytosol | - | k141_32_176 | -
Glutamyl-tRNA synthetase | ATP + L-Glutamate + TRNA (Glu) => AMP + L-Glutamyl-tRNA(Glu) + Diphosphate | cytosol | - | k141_25_26 | -
NAD kinase dTTP | DTTP + NAD+ <=> DTDP + NADP+ + H+ | cytosol | - | k141_13_66 | -
ITP cytidine 5'-phosphotransferase | Cytidine + ITP => CMP + IDP + H+ | cytosol | - | k141_32_228 | -